One subsystem of universe_gramneg (cdanielmachado/carveme), a genome-scale metabolic model of an organism or community that the file does not name: 3 reactions.
The model file names no subsystems; reactions are grouped by the subsystem or pathway that their identifiers have in BiGG, VMH, KEGG or MetaCyc, so a group may be only a fragment of its pathway.

- 2-C-methyl-D-erythritol 2,4-cyclodiphosphate + 2 Reduced ferredoxin -> 2 Oxidized ferredoxin + H2O + Hmbpp c in the cytosol. HMEDS, no gene assigned.
- 2 H+ + Hmbpp c + NADH -> H2O + Isopentenyl diphosphate + NAD+ in the cytosol. HMEDR, no gene assigned.
- 2-C-methyl-D-erythritol 2,4-cyclodiphosphate + H+ -> 1-hydroxy-2-methyl-2-(E)-butenyl 4-diphosphate + H2O in the cytosol. 2C-methyl-D-erythritol 2,4 cyclodiphosphate dehydratase, no gene assigned.

Subsystem: Polyprenyl Metabolism